Gut microbiome atlas model msp_0337: Pentose and glucuronate interconversions
Organism: [Eubacterium] sp. 38 16 & CAG:146 (metagenomic species pangenome msp_0337)
14 reactions.
The model file names no subsystems; reactions are grouped by the subsystem or pathway that their identifiers have in BiGG, VMH, KEGG or MetaCyc, so a group may be only a fragment of its pathway.

- H2O + 2 NAD + UDP-glucose -> 2 NADH + 3 H+ + UDPglucuronate in the cytosol. UDPglucose:NAD+ oxidoreductase (EC 1.1.1.22), no gene assigned.
- NADP + Xylose <-> NADPH + H+ + D-Xylonolactone in the cytosol. D-xylose:NADP+ 1-oxidoreductase (EC 1.1.1.179), no gene assigned.
- Xylose <-> D-Lyxulose in the cytosol. D-Xylose ketol-isomerase (EC 5.3.1.5), no gene assigned.
- ATP + D-Lyxulose -> ADP + D-Xylulose5-phosphate in the cytosol. ATP:D-xylulose 5-phosphotransferase (EC 2.7.1.17), no gene assigned.
- NADP + Ribitol 5-phosphate <-> NADPH + H+ + D-Ribulose5-phosphate in the cytosol. D-Ribitol-5-phosphate:NADP+ 2-oxidoreductase (EC 1.1.1.137), no gene assigned.
- ATP + D-Ribulose -> ADP + D-Ribulose5-phosphate in the cytosol. ATP:D-ribulose 5-phosphotransferase (EC 2.7.1.16, 2.7.1.47), no gene assigned.
- ATP + L-Ribulose -> ADP + L-ribulose-5-phosphate in the cytosol. ATP:L-ribulose 5-phosphotransferase (EC 2.7.1.16), no gene assigned.
- NAD + D-Mannonate <-> NADH + H+ + D-Fructuronate in the cytosol. D-Mannonate:NAD+ 5-oxidoreductase (EC 1.1.1.57), no gene assigned.
- CTP + Ribitol 5-phosphate <-> PPi + CDP-ribitol in the cytosol. CTP:D-ribitol-5-phosphate cytidylyltransferase (EC 2.7.7.40), no gene assigned.
- 5-Dehydro-4-deoxy-D-glucuronate <-> 2,5-Diketo-3-deoxy-D-gluconate in the cytosol. 5-Dehydro-4-deoxy-D-glucuronate ketol-isomerase (EC 5.3.1.17), no gene assigned.
- NADH + H+ + 2,5-Diketo-3-deoxy-D-gluconate -> NAD + 2-keto-3-deoxygluconate in the cytosol. 2-Dehydro-3-deoxy-D-gluconate:NAD+ 5-oxidoreductase (EC 1.1.1.125, 1.1.1.127), no gene assigned.
- D-Mannonate -> H2O + 2-keto-3-deoxygluconate in the cytosol. D-mannonate hydro-lyase (EC 4.2.1.8), no gene assigned.
- H2O + Digalacturonate -> 2 D-Galacturonate in the cytosol. rxn05122 (EC 3.2.1.67), no gene assigned.
- H2O + Glucuronide -> Alcohol + Glucuronate in the cytosol. beta-D-Glucuronoside glucuronosohydrolase (EC 3.2.1.31), no gene assigned.